# Oxidative phosphorylation - Bifidobacterium animalis subsp. lactis V9
KEGG pathway blv00190
Organism: Bifidobacterium animalis subsp. lactis V9 (Prokaryotes > Bacteria > Actinomycetota > Bifidobacterium)
The steps and any description are KEGG's general ones. This genome's genes are matched to them by orthology.
Class: Metabolism > Energy metabolism

Reactions:
Succinate + Quinone => Fumarate + Hydroquinone. Quinone + Succinate <=> Hydroquinone + Fumarate (R02164, EC 1.3.5.1). Catalysed by succinate dehydrogenase flavoprotein subunit: BalV_1030; succinate dehydrogenase iron-sulfur subunit: BalV_1031.

Other genes on the map:
BalV_1387: F0F1 ATP synthase subunit alpha [K02111; EC 7.1.2.2, 7.2.2.1]
BalV_1385: F0F1 ATP synthase subunit beta [K02112; EC 7.1.2.2, 7.2.2.1]
BalV_1386: F0F1 ATP synthase subunit gamma [K02115]
BalV_1388: F0F1 ATP synthase subunit delta [K02113]
atpC (BalV_1384): F0F1 ATP synthase subunit epsilon [K02114]
BalV_1391: F0F1 ATP synthase subunit A [K02108]
BalV_1389: F0F1 ATP synthase subunit B [K02109]
BalV_1390: ATP synthase C chain [K02110]
BalV_1413: inorganic pyrophosphatase [K01507; EC 3.6.1.1]
BalV_0198: polyphosphate kinase [K00937; EC 2.7.4.1]

Modules complete in this genome:
F-type ATPase, prokaryotes and chloroplasts (M00157)
